Butirosin and neomycin biosynthesis in Thermobacillus composti (strain DSM 18247 / JCM 13945 / KWC4)
Subsystem of Path2Models BMID000000142404, a genome-scale metabolic model of Thermobacillus composti (strain DSM 18247 / JCM 13945 / KWC4). It holds 3 reactions and 3 genes.
The model assigns no subsystems; reactions are grouped by the KEGG pathway of their KEGG reaction, so a group may be only a fragment of its pathway. Arrows are two-way because the pipeline did not curate directions.

1. ATP:D-glucose 6-phosphotransferase, EC 2.7.1.1, 2.7.1.2
   H(+) + beta-D-glucose 6-phosphate(2-) + ADP ⇌ ATP + D-glucopyranose  (intracellular)
   Genes: Theco_1248 or Theco_3497

2. FMNH2:NADP+ oxidoreductase, EC 1.5.1.-, 1.5.1.29, 1.5.1.38, 1.5.1.39
   2 H(+) + flavin mononucleotide + NADPH ⇌ FMNH2 + NADP(+)  (intracellular)
   Genes: Theco_2456

3. FMNH2:NAD+ oxidoreductase, EC 1.5.1.-, 1.5.1.29, 1.5.1.39, 1.5.1.41, 1.5.1.42
   2 H(+) + NADH(2-) + flavin mononucleotide ⇌ FMNH2 + NAD(+)  (intracellular)
   Genes: Theco_2456